One subsystem of EMBL GEMs Streptococcus dysgalactiae subsp equisimilis AC 2713, a genome-scale metabolic model of Streptococcus dysgalactiae subsp equisimilis AC 2713: 4 reactions and 4 genes.
The model file names no subsystems; reactions are grouped by the subsystem or pathway that their identifiers have in BiGG, VMH, KEGG or MetaCyc, so a group may be only a fragment of its pathway.

reaction | equation | compartment | EC | gene rule | PMID
Adenylate kinase (Inorganic triphosphate) | AMP + Inorganic triphosphate <=> ADP + Diphosphate | cytosol | 2.7.4.3 | WP_003059295.1 | -
CMP deaminase | CMP + H+ + H2O => Ammonium + UMP | cytosol | 3.5.4.12 | I6H74_RS03320 [WP_003059460_1] | -
CTP synthase  NH3 | ATP + Ammonium + UTP => ADP + CTP + 2 H+ + Phosphate | cytosol | 6.3.4.2 | WP_003054816.1 | -
5-Methylcytosine aminohydrolase | H+ + H2O + 5-Methylcytosine <=> Ammonium + Thymine | cytosol | 3.5.4.1 | WP_012767586.1 | -

Genes: WP_003059295.1, I6H74_RS03320, WP_003054816.1, WP_012767586.1

Subsystem: Nucleotide Metabolism